One subsystem of BiGGr 562_22334, a genome-scale metabolic model of Escherichia coli (genome 562.22334): 7 reactions and 10 genes.
The model file names no subsystems; reactions are grouped by the subsystem or pathway that their identifiers have in BiGG, VMH, KEGG or MetaCyc, so a group may be only a fragment of its pathway.

1. Isocitrate lyase, EC 4.1.3.1
   isocitrate(3-) => glyoxylate + succinate(2-)  (cytosol)
   Genes: ECAIKINI_02961

2. malate synthase, EC 2.3.3.9
   acetyl-CoA(4-) + glyoxylate + H2O => coenzyme A(4-) + hydron + (S)-malate(2-)  (cytosol)
   Genes: ECAIKINI_02960 or ECAIKINI_01860

3. malic enzyme (NAD), EC 1.1.1.38, 1.1.1.39
   (S)-malate(2-) + NAD(1-) => CO2 + NADH(2-) + pyruvate  (cytosol)
   Genes: ECAIKINI_00288

4. malic enzyme (NADP), EC 1.1.1.40
   (S)-malate(2-) + NADP(3-) => CO2 + NADPH(4-) + pyruvate  (cytosol)
   Genes: ECAIKINI_01295

5. inorganic triphosphatase, EC 3.6.1.25
   H2O + triphosphate(4-) => hydron + phosphate + diphosphate(3-)  (cytosol)
   Genes: ECAIKINI_01337 or ECAIKINI_01579 or ECAIKINI_01941

6. phosphoenolpyruvate carboxykinase, EC 4.1.1.49
   ATP(4-) + oxaloacetate(2-) => ADP(3-) + CO2 + phosphonatoenolpyruvate  (cytosol)
   Genes: ECAIKINI_02270

7. phosphoenolpyruvate carboxylase, EC 4.1.1.31
   CO2 + H2O + phosphonatoenolpyruvate => hydron + oxaloacetate(2-) + phosphate  (cytosol)
   Genes: ECAIKINI_02900

Genes: ECAIKINI_02270, ECAIKINI_00288, ECAIKINI_02961, ECAIKINI_02900, ECAIKINI_02960, ECAIKINI_01860, ECAIKINI_01295, ECAIKINI_01337, ECAIKINI_01579, ECAIKINI_01941

Subsystem: Anaplerotic Reactions